Alternate Carbon Metabolism in Stenotrophomonas rhizophila QL P4
Subsystem of EMBL GEMs Stenotrophomonas rhizophila QL P4, a genome-scale metabolic model of Stenotrophomonas rhizophila QL P4. It holds 91 reactions and 65 genes.
The model file names no subsystems; reactions are grouped by the subsystem or pathway that their identifiers have in BiGG, VMH, KEGG or MetaCyc, so a group may be only a fragment of its pathway.

1. 2-dehydro-D-gluconate reductase (NADH) (2DGLCNRx)
   H+ + NADH + 2-Dehydro-D-gluconate => D-Gluconate + NAD+  (cytosol)
   Genes: WP_068853457.1

2. 5-dehydro-D-gluconate reductase (5DGLCNR), EC 1.1.1.69
   5-Dehydro-D-gluconate + H+ + NADPH <=> D-Gluconate + NADP+  (cytosol)
   Genes: WP_068854179.1

3. Gluconokinase (GNK), EC 2.7.1.12
   ATP + D-Gluconate => 6-Phospho-D-gluconate + ADP + H+  (cytosol)

4. 2-dehydro-D-gluconate reductase (NADPH) (2DGLCNRy), EC 1.1.1.215
   H+ + NADPH + 2-Dehydro-D-gluconate => D-Gluconate + NADP+  (cytosol)
   Genes: WP_068853457.1

5. 3-hydroxycinnamate hydroxylase (3HCINNMH), EC 1.14.13.127
   3-hydroxycinnamic acid + H+ + NADH + O2 => 2,3-dihydroxicinnamic acid + H2O + NAD+  (cytosol)
   Genes: WP_068849698.1

6. 2,3-dihydroxycinnamate 1,2-dioxygenase (DHCINDO), EC 1.13.11.16
   2,3-dihydroxicinnamic acid + O2 => H+ + 2-hydroxy-6-ketononatrienedioate  (cytosol)

7. 2-hydroxy-6-ketononotrienedioate hydrolase (HKNTDH), EC 3.7.1.14
   H2O + 2-hydroxy-6-ketononatrienedioate => Fumarate + H+ + 2-Oxopent-4-enoate  (cytosol)
   Genes: WP_068853686.1

8. 2-oxopent-4-enoate hydratase (OP4ENH), EC 4.2.1.80
   H2O + 2-Oxopent-4-enoate => 4-Hydroxy-2-oxopentanoate  (cytosol)
   Genes: WP_068848092.1

9. 4-hydroxy-2-oxopentanoate aldolase (HOPNTAL), EC 4.1.3.39
   4-Hydroxy-2-oxopentanoate => Acetaldehyde + Pyruvate  (cytosol)

10. Aldehyde dehydrogenase (acetaldehyde, NAD) (ALDD2x), EC 1.2.1.5
   Acetaldehyde + H2O + NAD+ => Acetate + 2 H+ + NADH  (cytosol)
   Genes: WP_068847875.1 or WP_068851381.1

11. 2-dehydro-3-deoxy-6-phosphogalactonate aldolase (DDPGALA), EC 4.1.2.55
   2-Dehydro-3-deoxy-D-galactonate 6-phosphate <=> Glyceraldehyde 3-phosphate + Pyruvate  (cytosol)
   Genes: WP_068854016.1

12. Methylisocitrate lyase (MCITL2), EC 4.1.3.30
   Methylisocitrate <=> Pyruvate + Succinate  (cytosol)
   Genes: WP_068853669.1

13. Propanoyl-CoA: succinate CoA-transferase (PPCSCT), EC 2.8.3.1
   Propanoyl-CoA + Succinate => Propionate (n-C3:0) + Succinyl-CoA  (cytosol)
   Genes: WP_068848813.1

14. Acetate-CoA ligase (ADP-forming) (ACCOAL), EC 6.2.1.13
   ATP + CoA + Propionate (n-C3:0) => ADP + Phosphate + Propanoyl-CoA  (cytosol)
   Genes: WP_068847881.1 or WP_068849503.1

15. 2-methylcitrate synthase (MCITS), EC 2.3.3.5
   H2O + Oxaloacetate + Propanoyl-CoA => 2-Methylcitrate + CoA + H+  (cytosol)
   Genes: WP_068853668.1

16. 2-methylcitrate dehydratase (MCITD), EC 4.2.1.79
   2-Methylcitrate => Cis-2-Methylaconitate + H2O  (cytosol)

17. 2-methylisocitrate dehydratase (MICITDr), EC 4.2.1.99
   Cis-2-Methylaconitate + H2O <=> Methylisocitrate  (cytosol)
   Genes: WP_068851556.1 or WP_068851565.1 or WP_068853667.1

18. Arabinose-5-phosphate isomerase (A5PISO), EC 5.3.1.13
   D-Ribulose 5-phosphate <=> D-Arabinose 5-phosphate  (cytosol)
   Genes: WP_068849816.1

19. N-acetylmuramate 6-phosphate hydrolase (ACM6PH), EC 4.2.1.126
   N-acetylmuramate 6-phosphate + H2O => N-Acetyl-D-glucosamine 6-phosphate + D-Lactate  (cytosol)

20. N-acetylglucosamine-6-phosphate deacetylase (AGDC), EC 3.5.1.25
   N-Acetyl-D-glucosamine 6-phosphate + H2O => Acetate + D-Glucosamine 6-phosphate  (cytosol)
   Genes: WP_068854023.1 or WP_068854350.1

21. Adenosine hydrolase (ADNUC), EC 3.2.2.8
   Adenosine + H2O => Adenine + D-Ribose  (cytosol)
   Genes: WP_068853880.1

22. Ribokinase (RBK), EC 2.7.1.15
   ATP + D-Ribose => ADP + H+ + Alpha-D-Ribose 5-phosphate  (cytosol)
   Genes: WP_068849289.1

23. Phosphopentomutase (PPM), EC 5.4.2, 5.4.2.2, 5.4.2.7
   Alpha-D-Ribose 1-phosphate <=> Alpha-D-Ribose 5-phosphate  (cytosol)
   Genes: WP_068849084.1

24. Alcohol dehydrogenase (glycerol) (ALCD19), EC 1.1.1.72
   D-Glyceraldehyde + H+ + NADH <=> Glycerol + NAD+  (cytosol)
   Genes: WP_068853983.1

25. Glycerol kinase (GLYK), EC 2.7.1.30
   ATP + Glycerol => ADP + Glycerol 3-phosphate + H+  (cytosol)
   Genes: WP_068854110.1

26. Glycerol-3-phosphate dehydrogenase (NADP) (G3PD2), EC 1.1.1.94
   Glycerol 3-phosphate + NADP+ <=> Dihydroxyacetone phosphate + H+ + NADPH  (cytosol)
   Genes: WP_068848280.1

27. Alkaline phosphatase (ALKP), EC 3.1.3.2
   Dihydroxyacetone phosphate + H2O => Dihydroxyacetone + Phosphate  (cytosol)
   Genes: WP_068853520.1

28. Dihydroxyacetone phosphotransferase (DHAPT), EC 2.7.1.121
   Dihydroxyacetone + Phosphoenolpyruvate => Dihydroxyacetone phosphate + Pyruvate  (cytosol)

29. Aldehyde dehydrogenase (phenylacetaldehyde, NAD) (ALDD19xr), EC 1.2.1.5
   H2O + NAD+ + Phenylacetaldehyde <=> 2 H+ + NADH + Phenylacetic acid  (cytosol)

30. L-fucose isomerase (ARABDI), EC 5.3.1.3
   D Arabinose <=> D-Ribulose  (cytosol)
   Genes: WP_068854588.1

31. Arginine deiminase (ARGDr), EC 3.5.3.6
   L-Arginine + H2O => L-Citrulline + Ammonium  (cytosol)
   Genes: WP_068851877.1

32. 3,5-cyclic-nucleotide phosphodiesterase (CDGUNPD)
   H2O + Cyclic diguanosine monophosphate => H+ + 5-Phosphoguanylyl(3->5)guanosine  (cytosol)
   Genes: WP_068848914.1 or WP_068850262.1 or WP_068851342.1 or WP_068851501.1 or WP_068851546.1 or WP_068851769.1 or WP_068854093.1

33. Cytidine hydrolase (CYTDH), EC 3.2.2.8
   Cytidine + H2O => Cytosine + D-Ribose  (cytosol)
   Genes: WP_068853880.1

34. 2-dehydro-3-deoxygluconokinase (DDGLK), EC 2.7.1.45
   2-Dehydro-3-deoxy-D-gluconate + ATP => 2-Dehydro-3-deoxy-D-gluconate 6-phosphate + ADP + H+  (cytosol)
   Genes: WP_083214240.1

35. 2,4-dihydroxyhept-2-ene-1,7-dioic acid aldolase (DHEDAA), EC 4.1.2.52
   2,4-Dihydroxyhept-2-enedioate => Pyruvate + Succinic semialdehyde  (cytosol)

36. D(-)-tartrate dehydratase (DTARTD), EC 4.2.1.81
   D-tartrate => H2O + Oxaloacetate  (cytosol)
   Genes: WP_068849013.1

37. Fructose-1-phosphate kinase (FRUK), EC 2.7.1.56
   ATP + D-Fructose 1-phosphate => ADP + D-Fructose 1,6-bisphosphate + H+  (cytosol)

38. Galactonate dehydratase (GALCTND), EC 4.2.1.6
   D-Galactonate => 2-Dehydro-3-deoxy-D-galactonate + H2O  (cytosol)
   Genes: WP_068854016.1 or WP_068854019.1

39. 2-dehydro-3-deoxygalactonokinase (DDGALK), EC 2.7.1.58
   2-Dehydro-3-deoxy-D-galactonate + ATP => 2-Dehydro-3-deoxy-D-galactonate 6-phosphate + ADP + H+  (cytosol)
   Genes: WP_083214212.1

40. A-galactosidase (melibiose) (GALS3), EC 3.2.1.22
   H2O + Melibiose => D-Galactose + D-Glucose  (cytosol)
   Genes: WP_068854345.1

41. Galactokinase (GALKr), EC 2.7.1.6
   ATP + D-Galactose <=> ADP + Alpha-D-Galactose 1-phosphate + H+  (cytosol)

42. UDPglucose--hexose-1-phosphate uridylyltransferase (UGLT), EC 2.7.7.12
   Alpha-D-Galactose 1-phosphate + UDPglucose <=> D-Glucose 1-phosphate + UDPgalactose  (cytosol)

43. Phosphoglucomutase (PGMT), EC 5.4.2.5
   D-Glucose 1-phosphate <=> D-Glucose 6-phosphate  (cytosol)
   Genes: WP_068848980.1 or WP_068849084.1

44. Alpha,alpha-trehalose-phosphate synthase (UDP-forming) (TRE6PS), EC 2.4.1.15
   D-Glucose 6-phosphate + UDPglucose => H+ + Alpha,alpha'-Trehalose 6-phosphate + UDP  (cytosol)
   Genes: WP_068853787.1

45. Trehalose-6-phosphate hydrolase (TRE6PH), EC 3.2.1.93
   H2O + Alpha,alpha'-Trehalose 6-phosphate => D-Glucose 6-phosphate + D-Glucose  (cytosol)
   Genes: WP_068849961.1

46. Xylose isomerase (XYLI2), EC 5.3.1.5
   D-Glucose <=> D-Fructose  (cytosol)
   Genes: WP_068852108.1

47. Hexokinase (D-fructose:ATP) (HEX7), EC 2.7.1.4
   ATP + D-Fructose => ADP + D-Fructose 6-phosphate + H+  (cytosol)
   Genes: WP_068851460.1 or WP_099047464.1

48. Mannose-6-phosphate isomerase (MAN6PI), EC 5.3.1.8
   D-Mannose 6-phosphate <=> D-Fructose 6-phosphate  (cytosol)
   Genes: WP_068848109.1

49. Trehalose-phosphatase (TRE6PP), EC 3.1.3.12
   H2O + Alpha,alpha'-Trehalose 6-phosphate => Phosphate + Trehalose  (cytosol)
   Genes: WP_068853785.1 or WP_068853787.1

50. Maltose trehalose isomerase (MTI), EC 5.4.99.16
   Trehalose <=> Maltose  (cytosol)

51. Amylomaltase (maltotriose) (AMALT1), EC 2.4.1.25
   Maltose + Maltotriose => D-Glucose + Maltotetraose  (cytosol)
   Genes: WP_068852300.1

52. Amylomaltase (maltotetraose) (AMALT2), EC 2.4.1.25
   Maltose + Maltotetraose => D-Glucose + Maltopentaose  (cytosol)
   Genes: WP_068852300.1

53. Amylomaltase (maltopentaose) (AMALT3), EC 2.4.1.25
   Maltose + Maltopentaose => D-Glucose + Maltohexaose  (cytosol)
   Genes: WP_068852300.1

54. Amylomaltase (maltohexaose) (AMALT4), EC 2.4.1.25
   Maltose + Maltohexaose => D-Glucose + Maltoheptaose  (cytosol)
   Genes: WP_068852300.1

55. Maltodextrin glucosidase (maltoheptaose) (MLTG5), EC 3.2.1.20
   H2O + Maltoheptaose => D-Glucose + Maltohexaose  (cytosol)
   Genes: WP_068849946.1 or WP_068854345.1

56. Maltodextrin glucosidase (maltohexaose) (MLTG4), EC 3.2.1.20
   H2O + Maltohexaose => D-Glucose + Maltopentaose  (cytosol)
   Genes: WP_068849946.1 or WP_068854345.1

57. Maltodextrin glucosidase (maltopentaose) (MLTG3), EC 3.2.1.74
   H2O + Maltopentaose => D-Glucose + Maltotetraose  (cytosol)
   Genes: WP_068849946.1 or WP_068854345.1

58. Maltodextrin glucosidase (maltotetraose) (MLTG2)
   H2O + Maltotetraose => D-Glucose + Maltotriose  (cytosol)
   Genes: WP_068849946.1 or WP_068854345.1

59. Maltodextrin glucosidase (maltotriose) (MLTG1), EC 3.2.1.20
   H2O + Maltotriose => D-Glucose + Maltose  (cytosol)
   Genes: WP_068849946.1 or WP_068854345.1

60. Maltooligosyltrehalose synthase (maltotetraose) (MOTS1)
   Maltotetraose => Maltosyltrehalose  (cytosol)

61. Maltooligosyltrehalose trehalohydrolase (maltosyltrehalose) (MOTH1)
   H2O + Maltosyltrehalose => Maltose + Trehalose  (cytosol)
   Genes: WP_068852303.1

62. Maltooligosyltrehalose synthase (maltopentaose) (MOTS2)
   Maltopentaose => Maltotriosyltrehalose  (cytosol)

63. Maltooligosyltrehalose trehalohydrolase (maltotriosyltrehalose) (MOTH2)
   H2O + Maltotriosyltrehalose => Maltotriose + Trehalose  (cytosol)
   Genes: WP_068852303.1

64. Maltooligosyltrehalose synthase (maltohexaose) (MOTS3)
   Maltohexaose => Maltotetraosyltrehalose  (cytosol)

65. Maltooligosyltrehalose trehalohydrolase (maltotetraosyltrehalose) (MOTH3)
   H2O + Maltotetraosyltrehalose => Maltotetraose + Trehalose  (cytosol)
   Genes: WP_068852303.1

66. Maltooligosyltrehalose synthase (maltoheptaose) (MOTS4)
   Maltoheptaose => Maltopentaosyltrehalose  (cytosol)

67. Maltooligosyltrehalose trehalohydrolase (maltopentaosyltrehalose) (MOTH4)
   H2O + Maltopentaosyltrehalose => Maltopentaose + Trehalose  (cytosol)
   Genes: WP_068852303.1

68. UDPglucose 4-epimerase (UDPG4E), EC 5.1.3.2
   UDPglucose <=> UDPgalactose  (cytosol)
   Genes: WP_068849260.1 or WP_099047446.1

69. Hexokinase (D-mannose:ATP) (HEX4), EC 2.7.1.7
   ATP + D-Mannose => ADP + H+ + D-Mannose 6-phosphate  (cytosol)

70. Phosphomannomutase (PMANM), EC 5.4.2.8
   D-Mannose 1-phosphate <=> D-Mannose 6-phosphate  (cytosol)
   Genes: WP_068848702.1 or WP_068849084.1

71. Hydroxypyruvate isomerase (HPYRI), EC 5.3.1.22
   Hydroxypyruvate <=> 2-Hydroxy-3-oxopropanoate  (cytosol)
   Genes: WP_068854577.1

72. Tartronate semialdehyde reductase (TRSARr), EC 1.1.1.60
   2-Hydroxy-3-oxopropanoate + H+ + NADH <=> (R)-Glycerate + NAD+  (cytosol)

73. Hydroxypyruvate reductase (NADH) (HPYRRx), EC 1.1.1.81
   H+ + Hydroxypyruvate + NADH => (R)-Glycerate + NAD+  (cytosol)
   Genes: WP_068850245.1 or WP_068853457.1

74. Hydroxypyruvate reductase (NADPH) (HPYRRy), EC 1.1.1.81
   H+ + Hydroxypyruvate + NADPH => (R)-Glycerate + NADP+  (cytosol)
   Genes: WP_068853457.1

75. Ketoinositol reductase (INOSR)
   Myo-Inositol + NADP+ <=> H+ + NADPH + 2-Inosose  (cytosol)
   Genes: WP_068850004.1

76. B-galactosidase (LACZ), EC 3.2.1.23
   H2O + Lactose => D-Galactose + D-Glucose  (cytosol)
   Genes: WP_068848777.1

77. B-galactosidase (LACZpp), EC 3.2.1.23
   H2O + Lactose => D-Galactose + D-Glucose  (periplasm)
   Genes: WP_068848777.1 or WP_083214291.1

78. Lactaldehyde dehydrogenase (LCADi), EC 1.2.1.22
   H2O + L-Lactaldehyde + NAD+ => 2 H+ + L-Lactate + NADH  (cytosol)
   Genes: WP_068853983.1

79. Lacaldehyde reductase (S-propane-1,2-diol forming) (LCARS), EC 1.1.1.77
   H+ + L-Lactaldehyde + NADH <=> (S)-Propane-1,2-diol + NAD+  (cytosol)
   Genes: WP_068847875.1

80. Phosphoglycolate phosphatase (PGLYCP), EC 3.1.3.18
   2-Phosphoglycolate + H2O => Glycolate + Phosphate  (cytosol)
   Genes: WP_068848980.1 or WP_068848990.1 or WP_068853849.1

81. Glycolate oxidase (GLYCTO3)
   Glycolate + Menaquinone 8 => Glyoxylate + Menaquinol 8  (cytosol)

82. Sucrose hydrolyzing enzyme (SUCR), EC 3.2.1.48
   H2O + Sucrose => D-Fructose + D-Glucose  (cytosol)
   Genes: WP_068849946.1

83. Alpha,alpha-trehalase (periplasm) (TREHpp), EC 3.2.1.28
   H2O + Trehalose => 2 D-Glucose  (periplasm)
   Genes: WP_068850222.1

84. Uridine hydrolase (URIH), EC 3.2.2.3
   H2O + Uridine => D-Ribose + Uracil  (cytosol)
   Genes: WP_068853880.1

85. 3-methyl-2-oxopentanoate dehydrogenase (ferredoxin) (VOR3b)
   (S)-3-Methyl-2-oxopentanoate + CoA + Ferredoxin (oxidized form 4:2) <=> CO2 + H+ + 2-Methylbutanoyl-CoA + Ferredoxin (reduced form 4:2)  (cytosol)

86. Xylose isomerase (XYLI1), EC 5.3.1.5
   D-Xylose <=> D-Xylulose  (cytosol)
   Genes: WP_068852108.1

87. Xylulokinase (XYLK), EC 2.7.1.17
   ATP + D-Xylulose => ADP + H+ + D-Xylulose 5-phosphate  (cytosol)
   Genes: WP_068852111.1

88. Gamma-glutamyl-gamma aminobutyric acid dehydrogenase (GGGABADr), EC 1.2.1.-
   Gamma-glutamyl-gamma-butyraldehyde + H2O + NADP+ <=> Gamma-glutamyl-gamma aminobutyric acid + 2 H+ + NADPH  (cytosol)

89. Gamma-glutamyl-gamma-aminobutyric acid hydrolase (GGGABAH), EC 3.5.1.94
   Gamma-glutamyl-gamma aminobutyric acid + H2O => 4-Aminobutanoate + L-Glutamate  (cytosol)

90. Gamma glutamyl putrescine synthase (GGPTRCS), EC 6.3.1.11
   ATP + L-Glutamate + Putrescine => ADP + Gamma-glutamyl-putrescine + H+ + Phosphate  (cytosol)
   Genes: WP_099047443.1

91. Gamma glutamyl putrescine oxidase (GGPTRCO)
   Gamma-glutamyl-putrescine + H2O + O2 => Gamma-glutamyl-gamma-butyraldehyde + Hydrogen peroxide + Ammonium  (cytosol)
   Genes: WP_068850631.1